One subsystem of EMBL GEMs Peptoniphilus grossensis ph5, a genome-scale metabolic model of Peptoniphilus grossensis ph5: 95 reactions and 9 genes.
The model file names no subsystems; reactions are grouped by the subsystem or pathway that their identifiers have in BiGG, VMH, KEGG or MetaCyc, so a group may be only a fragment of its pathway.

reaction | equation | compartment | EC | gene rule | PMID
2-acyl-glycerophospho-ethanolamine acyltransferase (n-C14:1) | 2-Acyl-sn-glycero-3-phosphoethanolamine (n-C14:1) + ATP + Tetradecenoate (n-C14:1) → AMP + Phosphatidylethanolamine (ditetradec-7-enoyl, n-C14:1) + Diphosphate | cytosol | - | - | -
Diacylglycerol kinase (n-C12:0) | 1,2-Diacyl-sn-glycerol (didodecanoyl, n-C12:0) + ATP → ADP + H+ + 1,2-didodecanoyl-sn-glycerol 3-phosphate | cytosol | - | HGPG_RS03655 or HGPG_RS07205 | -
CDP-diacylglycerol synthetase (n-C12:0) | CTP + H+ + 1,2-didodecanoyl-sn-glycerol 3-phosphate → CDP-1,2-didodecanoylglycerol + Diphosphate | cytosol | 2.7.7.41 | HGPG_RS02140 or HGPG_RS02185 | -
Phosphatidylglycerol synthase (n-C12:0) | CDP-1,2-didodecanoylglycerol + Glycerol 3-phosphate → CMP + H+ + Phosphatidylglycerophosphate (didodecanoyl, n-C12:0) | cytosol | 2.7.8.5 | pgsA | -
Phosphatidylglycerol phosphate phosphatase (n-C14:0) | H2O + Phosphatidylglycerophosphate (didodecanoyl, n-C12:0) → Phosphatidylglycerol (didodecanoyl, n-C12:0) + Phosphate | cytosol | 3.1.3.27 | - | -
Phosphatidylserine syntase (n-C12:0) | CDP-1,2-didodecanoylglycerol + L-Serine → CMP + H+ + Phosphatidylserine (didodecanoyl, n-C12:0) | cytosol | 2.7.8.8 | - | -
Phosphatidylserine decarboxylase (n-C12:0) | H+ + Phosphatidylserine (didodecanoyl, n-C12:0) → CO2 + Phosphatidylethanolamine (didodecanoyl, n-C12:0) | cytosol | 4.1.1.65 | - | -
Diacylglycerol kinase (n-C14:0) | 1,2-Diacyl-sn-glycerol (ditetradecanoyl, n-C14:0) + ATP → ADP + H+ + 1,2-ditetradecanoyl-sn-glycerol 3-phosphate | cytosol | - | HGPG_RS03655 or HGPG_RS07205 | -
CDP-diacylglycerol synthetase (n-C14:0) | CTP + H+ + 1,2-ditetradecanoyl-sn-glycerol 3-phosphate → CDP-1,2-ditetradecanoylglycerol + Diphosphate | cytosol | 2.7.7.41 | HGPG_RS02140 or HGPG_RS02185 | -
Phosphatidylglycerol synthase (n-C14:0) | CDP-1,2-ditetradecanoylglycerol + Glycerol 3-phosphate → CMP + H+ + Phosphatidylglycerophosphate (ditetradecanoyl, n-C14:0) | cytosol | - | pgsA | -
Phosphatidylglycerol phosphate phosphatase (n-C14:0) | H2O + Phosphatidylglycerophosphate (ditetradecanoyl, n-C14:0) → Phosphatidylglycerol (ditetradecanoyl, n-C14:0) + Phosphate | cytosol | - | - | -
Phosphatidylserine syntase (n-C14:0) | CDP-1,2-ditetradecanoylglycerol + L-Serine → CMP + H+ + Phosphatidylserine (ditetradecanoyl, n-C14:0) | cytosol | - | - | -
Phosphatidylserine decarboxylase (n-C14:0) | H+ + Phosphatidylserine (ditetradecanoyl, n-C14:0) → CO2 + Phosphatidylethanolamine (ditetradecanoyl, n-C14:0) | cytosol | - | - | -
Diacylglycerol kinase (n-C14:1) | 1,2-Diacyl-sn-glycerol (ditetradec-7-enoyl, n-C14:1) + ATP → ADP + H+ + 1,2-ditetradec-7-enoyl-sn-glycerol 3-phosphate | cytosol | - | HGPG_RS07205 | -
CDP-diacylglycerol synthetase (n-C14:1) | CTP + H+ + 1,2-ditetradec-7-enoyl-sn-glycerol 3-phosphate → CDP-1,2-ditetradec-7-enoylglycerol + Diphosphate | cytosol | 2.7.7.41 | HGPG_RS02140 | -
Phosphatidylglycerol synthase (n-C14:1) | CDP-1,2-ditetradec-7-enoylglycerol + Glycerol 3-phosphate → CMP + H+ + Phosphatidylglycerophosphate (ditetradec-7-enoyl, n-C14:1) | cytosol | - | pgsA | -
Phosphatidylglycerol phosphate phosphatase (n-C14:1) | H2O + Phosphatidylglycerophosphate (ditetradec-7-enoyl, n-C14:1) → Phosphatidylglycerol (ditetradec-7-enoyl, n-C14:1) + Phosphate | cytosol | - | - | -
Diacylglycerol kinase (n-C16:0) | 1,2-Diacyl-sn-glycerol (dihexadecanoyl, n-C16:0) + ATP → ADP + H+ + 1,2-dihexadecanoyl-sn-glycerol 3-phosphate | cytosol | 2.7.1.107 | HGPG_RS03655 or HGPG_RS07205 | -
CDP-diacylglycerol synthetase (n-C16:0) | CTP + H+ + 1,2-dihexadecanoyl-sn-glycerol 3-phosphate → CDP-1,2-dihexadecanoylglycerol + Diphosphate | cytosol | 2.7.7.41 | HGPG_RS02140 or HGPG_RS02185 | -
CDPPT160 | CDP-1,2-dihexadecanoylglycerol + Myo-Inositol → CMP + H+ + Phosphatidyl 1D myo inositol | cytosol | - | - | -
Phosphatidylglycerol synthase (n-C16:0) | CDP-1,2-dihexadecanoylglycerol + Glycerol 3-phosphate → CMP + H+ + Phosphatidylglycerophosphate (dihexadecanoyl, n-C16:0) | cytosol | 2.7.8.5 | pgsA | -
Phosphatidylglycerol phosphate phosphatase (n-C16:0) | H2O + Phosphatidylglycerophosphate (dihexadecanoyl, n-C16:0) → Phosphatidylglycerol (dihexadecanoyl, n-C16:0) + Phosphate | cytosol | 3.1.3.27 | - | -
Phosphatidylserine syntase (n-C16:0) | CDP-1,2-dihexadecanoylglycerol + L-Serine → CMP + H+ + Phosphatidylserine (dihexadecanoyl, n-C16:0) | cytosol | 2.7.8.8 | - | -
Phosphatidylserine decarboxylase (n-C16:0) | H+ + Phosphatidylserine (dihexadecanoyl, n-C16:0) → CO2 + Phosphatidylethanolamine (dihexadecanoyl, n-C16:0) | cytosol | 4.1.1.65 | - | -
Diacylglycerol kinase (n-C16:1) | 1,2-Diacyl-sn-glycerol (dihexadec-9-enoyl, n-C16:1) + ATP → ADP + H+ + 1,2-dihexadec-9-enoyl-sn-glycerol 3-phosphate | cytosol | - | HGPG_RS03655 or HGPG_RS07205 | -
CDP-diacylglycerol synthetase (n-C16:1) | CTP + H+ + 1,2-dihexadec-9-enoyl-sn-glycerol 3-phosphate → CDP-1,2-dihexadec-9-enoylglycerol + Diphosphate | cytosol | 2.7.7.41 | HGPG_RS02140 or HGPG_RS02185 | -
Phosphatidylglycerol synthase (n-C16:1) | CDP-1,2-dihexadec-9-enoylglycerol + Glycerol 3-phosphate → CMP + H+ + Phosphatidylglycerophosphate (dihexadec-9-enoyl, n-C16:1) | cytosol | 2.7.8.5 | pgsA | -
Phosphatidylglycerol phosphate phosphatase (n-C16:1) | H2O + Phosphatidylglycerophosphate (dihexadec-9-enoyl, n-C16:1) → Phosphatidylglycerol (dihexadec-9-enoyl, n-C16:1) + Phosphate | cytosol | 3.1.3.27 | - | -
Diacylglycerol kinase (n-C18:0) | 1,2-Diacyl-sn-glycerol (dioctadecanoyl, n-C18:0) + ATP → ADP + H+ + 1,2-dioctadecanoyl-sn-glycerol 3-phosphate | cytosol | - | HGPG_RS03655 or HGPG_RS07205 | -
CDP-diacylglycerol synthetase (n-C18:0) | CTP + H+ + 1,2-dioctadecanoyl-sn-glycerol 3-phosphate → CDP-1,2-dioctadecanoylglycerol + Diphosphate | cytosol | 2.7.7.41 | HGPG_RS02140 or HGPG_RS02185 | -
Phosphatidylglycerol synthase (n-C18:0) | CDP-1,2-dioctadecanoylglycerol + Glycerol 3-phosphate → CMP + H+ + Phosphatidylglycerophosphate (dioctadecanoyl, n-C18:0) | cytosol | 2.7.8.5 | pgsA | -
Phosphatidylglycerol phosphate phosphatase (n-C18:0) | H2O + Phosphatidylglycerophosphate (dioctadecanoyl, n-C18:0) → Phosphatidylglycerol (dioctadecanoyl, n-C18:0) + Phosphate | cytosol | 3.1.3.27 | - | -
Phosphatidylserine syntase (n-C18:0) | CDP-1,2-dioctadecanoylglycerol + L-Serine → CMP + H+ + Phosphatidylserine (dioctadecanoyl, n-C18:0) | cytosol | 2.7.8.8 | - | -
Phosphatidylserine decarboxylase (n-C18:0) | H+ + Phosphatidylserine (dioctadecanoyl, n-C18:0) → CO2 + Phosphatidylethanolamine (dioctadecanoyl, n-C18:0) | cytosol | 4.1.1.65 | - | -
Diacylglycerol kinase (n-C18:1) | 1,2-Diacyl-sn-glycerol (dioctadec-11-enoyl, n-C18:1) + ATP → ADP + H+ + 1,2-dioctadec-11-enoyl-sn-glycerol 3-phosphate | cytosol | - | HGPG_RS03655 or HGPG_RS07205 | -
CDP-diacylglycerol synthetase (n-C18:1) | CTP + H+ + 1,2-dioctadec-11-enoyl-sn-glycerol 3-phosphate → CDP-1,2-dioctadec-11-enoylglycerol + Diphosphate | cytosol | 2.7.7.41 | HGPG_RS02140 or HGPG_RS02185 | -
Phosphatidylglycerol synthase (n-C18:1) | CDP-1,2-dioctadec-11-enoylglycerol + Glycerol 3-phosphate → CMP + H+ + Phosphatidylglycerophosphate (dioctadec-11-enoyl, n-C18:1) | cytosol | 2.7.8.5 | pgsA | -
Phosphatidylglycerol phosphate phosphatase (n-C18:1) | H2O + Phosphatidylglycerophosphate (dioctadec-11-enoyl, n-C18:1) → Phosphatidylglycerol (dioctadec-11-enoyl, n-C18:1) + Phosphate | cytosol | 3.1.3.27 | - | -
Phosphatidylserine syntase (n-C18:1) | CDP-1,2-dioctadec-11-enoylglycerol + L-Serine → CMP + H+ + Phosphatidylserine (dioctadec-11-enoyl, n-C18:1) | cytosol | 2.7.8.8 | - | -
Phosphatidylserine decarboxylase (n-C18:1) | H+ + Phosphatidylserine (dioctadec-11-enoyl, n-C18:1) → CO2 + Phosphatidylethanolamine (dioctadec-11-enoyl, n-C18:1) | cytosol | 4.1.1.65 | - | -
Lysophospholipase L2 (2-acylglycerophosphotidate, n-C16:1) | 2-hexadec-9-enoyl-sn-glycerol 3-phosphate + H2O → Glycerol 3-phosphate + 2 H+ + Hexadecenoate (n-C16:1) | cytosol | - | - | -
Glycerol-3-phosphate acyltransferase (C12:0) | Dodecanoyl-ACP (n-C12:0ACP) + Glycerol 3-phosphate → 1-dodecanoyl-sn-glycerol 3-phosphate + Acyl carrier protein | cytosol | 2.3.1.15 | plsX | -
1-tetradecanoyl-sn-glycerol 3-phosphate O-acyltransferase (n-C12:0) | 1-dodecanoyl-sn-glycerol 3-phosphate + Dodecanoyl-ACP (n-C12:0ACP) → Acyl carrier protein + 1,2-didodecanoyl-sn-glycerol 3-phosphate | cytosol | 2.3.1.51 | - | -
Glycerol-3-phosphate acyltransferase (C14:0) | Glycerol 3-phosphate + Myristoyl-ACP (n-C14:0ACP) → 1-tetradecanoyl-sn-glycerol 3-phosphate + Acyl carrier protein | cytosol | 2.3.1.15 | plsX | -
1-tetradecanoyl-sn-glycerol 3-phosphate O-acyltransferase (n-C14:0) | 1-tetradecanoyl-sn-glycerol 3-phosphate + Myristoyl-ACP (n-C14:0ACP) → Acyl carrier protein + 1,2-ditetradecanoyl-sn-glycerol 3-phosphate | cytosol | 2.3.1.51 | - | -
Glycerol-3-phosphate acyltransferase (C16:0) | Glycerol 3-phosphate + Palmitoyl-ACP (n-C16:0ACP) → 1-hexadecanoyl-sn-glycerol 3-phosphate + Acyl carrier protein | cytosol | 2.3.1.15 | plsY or plsX | -
1-hexadecanoyl-sn-glycerol 3-phosphate O-acyltransferase (n-C16:0) | 1-hexadecanoyl-sn-glycerol 3-phosphate + Palmitoyl-ACP (n-C16:0ACP) → Acyl carrier protein + 1,2-dihexadecanoyl-sn-glycerol 3-phosphate | cytosol | 2.3.1.51 | - | -
Glycerol-3-phosphate acyltransferase (C16:1) | Glycerol 3-phosphate + Cis-hexadec-9-enoyl-[acyl-carrier protein] (n-C16:1) → 1-hexadec-9-enoyl-sn-glycerol 3-phosphate + Acyl carrier protein | cytosol | 2.3.1.15 | plsY or plsX | -
1-hexadec-7-enoyl-sn-glycerol 3-phosphate O-acyltransferase (n-C16:1) | 1-hexadec-9-enoyl-sn-glycerol 3-phosphate + Cis-hexadec-9-enoyl-[acyl-carrier protein] (n-C16:1) → Acyl carrier protein + 1,2-dihexadec-9-enoyl-sn-glycerol 3-phosphate | cytosol | 2.3.1.51 | - | -
Glycerol-3-phosphate acyltransferase (C18:0) | Glycerol 3-phosphate + Octadecanoyl-ACP (n-C18:0ACP) → 1-octadecanoyl-sn-glycerol 3-phosphate + Acyl carrier protein | cytosol | 2.3.1.15 | plsY or plsX | -
1-octadecanoyl-sn-glycerol 3-phosphate O-acyltransferase (n-C18:0) | 1-octadecanoyl-sn-glycerol 3-phosphate + Octadecanoyl-ACP (n-C18:0ACP) → Acyl carrier protein + 1,2-dioctadecanoyl-sn-glycerol 3-phosphate | cytosol | 2.3.1.51 | - | -
Glycerol-3-phosphate acyltransferase (C18:1) | Glycerol 3-phosphate + Cis-octadec-11-enoyl-[acyl-carrier protein] (n-C18:1) → 1-octadec-11-enoyl-sn-glycerol 3-phosphate + Acyl carrier protein | cytosol | 2.3.1.15 | plsY or plsX | -
1-octadec-7-enoyl-sn-glycerol 3-phosphate O-acyltransferase (n-C18:1) | 1-octadec-11-enoyl-sn-glycerol 3-phosphate + Cis-octadec-11-enoyl-[acyl-carrier protein] (n-C18:1) → Acyl carrier protein + 1,2-dioctadec-11-enoyl-sn-glycerol 3-phosphate | cytosol | 2.3.1.51 | - | -
Glycerol-3-phosphate dehydrogenase (NAD) | Glycerol 3-phosphate + NAD+ ⇌ Dihydroxyacetone phosphate + H+ + NADH | cytosol | 1.1.1.94 | HGPG_RS02355 | -
Lysophospholipase L2 (2-acylglycerophosphoethanolamine, n-C12:0) | 2-Acyl-sn-glycero-3-phosphoethanolamine (n-C12:0) + H2O → Dodecanoate (n-C12:0) + Sn-Glycero-3-phosphoethanolamine + H+ | cytosol | - | - | -
Glycerophosphodiester phosphodiesterase (Glycerophosphoethanolamine) | Sn-Glycero-3-phosphoethanolamine + H2O → Ethanolamine + Glycerol 3-phosphate + H+ | cytosol | 3.1.4.46 | - | -
Lysophospholipase L2 (2-acylglycerophosphoethanolamine, n-C16:0) | 2-Acyl-sn-glycero-3-phosphoethanolamine (n-C16:0) + H2O → Sn-Glycero-3-phosphoethanolamine + H+ + Hexadecanoate (n-C16:0) | cytosol | 3.1.1.5 | HGPG_RS03830 | -
Lysophospholipase L2 (2-acylglycerophosphoethanolamine, n-C18:0) | 2-Acyl-sn-glycero-3-phosphoethanolamine (n-C18:0) + H2O → Sn-Glycero-3-phosphoethanolamine + H+ + Octadecanoate (n-C18:0) | cytosol | 3.1.1.5 | HGPG_RS03830 | -
Lysophospholipase L2 (2-acylglycerophosphoethanolamine, n-C18:1) | 2-Acyl-sn-glycero-3-phosphoethanolamine (n-C18:1) + H2O → Sn-Glycero-3-phosphoethanolamine + H+ + Octadecenoate (n-C18:1) | cytosol | - | - | -
Phosphatidylglycerol phosphate phosphatase (periplasm, n-C14:0) | H2O + Phosphatidylglycerophosphate (didodecanoyl, n-C12:0) → Phosphatidylglycerol (didodecanoyl, n-C12:0) + Phosphate | periplasm | 3.1.3.27 | - | -
Cardiolipin synthase (periplasmic, n-C12:0) | 2 Phosphatidylglycerol (didodecanoyl, n-C12:0) ⇌ Cardiolipin (tetradodecanoyl, n-C12:0) + Glycerol | periplasm | - | - | -
Cardiolipin hydrolase (periplasm, n-C12:0) | Cardiolipin (tetradodecanoyl, n-C12:0) + H2O → H+ + 1,2-didodecanoyl-sn-glycerol 3-phosphate + Phosphatidylglycerol (didodecanoyl, n-C12:0) | periplasm | - | - | -
Phosphatidate phosphatase (periplasmic, n-C12:0) | H2O + 1,2-didodecanoyl-sn-glycerol 3-phosphate → 1,2-Diacyl-sn-glycerol (didodecanoyl, n-C12:0) + Phosphate | periplasm | - | - | -
Cardiolipin synthase (periplasmic, n-C14:0) | 2 Phosphatidylglycerol (ditetradecanoyl, n-C14:0) ⇌ Cardiolipin (tetratetradecanoyl, n-C14:0) + Glycerol | periplasm | - | - | -
Cardiolipin hydrolase (periplasm, n-C14:0) | Cardiolipin (tetratetradecanoyl, n-C14:0) + H2O → H+ + 1,2-ditetradecanoyl-sn-glycerol 3-phosphate + Phosphatidylglycerol (ditetradecanoyl, n-C14:0) | periplasm | - | - | -
Phosphatidate phosphatase (periplasmic, n-C14:0) | H2O + 1,2-ditetradecanoyl-sn-glycerol 3-phosphate → 1,2-Diacyl-sn-glycerol (ditetradecanoyl, n-C14:0) + Phosphate | periplasm | - | - | -
Cardiolipin synthase (periplasmic, n-C14:1) | 2 Phosphatidylglycerol (ditetradec-7-enoyl, n-C14:1) ⇌ Cardiolipin (tetratetradec-7-enoyl, n-C14:1) + Glycerol | periplasm | - | - | -
Cardiolipin hydrolase (periplasm, n-C14:1) | Cardiolipin (tetratetradec-7-enoyl, n-C14:1) + H2O → H+ + 1,2-ditetradec-7-enoyl-sn-glycerol 3-phosphate + Phosphatidylglycerol (ditetradec-7-enoyl, n-C14:1) | periplasm | - | - | -
Phosphatidate phosphatase (periplasmic, n-C14:1) | H2O + 1,2-ditetradec-7-enoyl-sn-glycerol 3-phosphate → 1,2-Diacyl-sn-glycerol (ditetradec-7-enoyl, n-C14:1) + Phosphate | periplasm | - | - | -
Cardiolipin synthase (periplasmic, n-C16:0) | 2 Phosphatidylglycerol (dihexadecanoyl, n-C16:0) ⇌ Cardiolipin (tetrahexadecanoyl, n-C16:0) + Glycerol | periplasm | - | - | -
Cardiolipin hydrolase (periplasm, n-C16:0) | Cardiolipin (tetrahexadecanoyl, n-C16:0) + H2O → H+ + 1,2-dihexadecanoyl-sn-glycerol 3-phosphate + Phosphatidylglycerol (dihexadecanoyl, n-C16:0) | periplasm | - | - | -
Phosphatidate phosphatase (periplasmic, n-C16:0) | H2O + 1,2-dihexadecanoyl-sn-glycerol 3-phosphate → 1,2-Diacyl-sn-glycerol (dihexadecanoyl, n-C16:0) + Phosphate | periplasm | 3.1.3.4 | - | -
Cardiolipin synthase (periplasmic, n-C16:1) | 2 Phosphatidylglycerol (dihexadec-9-enoyl, n-C16:1) ⇌ Cardiolipin (tetrahexadec-9-enoyl, n-C16:1) + Glycerol | periplasm | - | - | -
Cardiolipin hydrolase (periplasm, n-C16:1) | Cardiolipin (tetrahexadec-9-enoyl, n-C16:1) + H2O → H+ + 1,2-dihexadec-9-enoyl-sn-glycerol 3-phosphate + Phosphatidylglycerol (dihexadec-9-enoyl, n-C16:1) | periplasm | - | - | -
Phosphatidate phosphatase (periplasmic, n-C16:1) | H2O + 1,2-dihexadec-9-enoyl-sn-glycerol 3-phosphate → 1,2-Diacyl-sn-glycerol (dihexadec-9-enoyl, n-C16:1) + Phosphate | periplasm | - | - | -
Phospholipase A1 (phosphatidate, n-C16:1) (periplasm) | H2O + 1,2-dihexadec-9-enoyl-sn-glycerol 3-phosphate → 2-hexadec-9-enoyl-sn-glycerol 3-phosphate + Hexadecenoate (n-C16:1) | periplasm | - | - | -
Cardiolipin synthase (periplasmic, n-C18:0) | 2 Phosphatidylglycerol (dioctadecanoyl, n-C18:0) ⇌ Cardiolipin (tetraoctadecanoyl, n-C18:0) + Glycerol | periplasm | - | - | -
Cardiolipin hydrolase (periplasm, n-C18:0) | Cardiolipin (tetraoctadecanoyl, n-C18:0) + H2O → H+ + 1,2-dioctadecanoyl-sn-glycerol 3-phosphate + Phosphatidylglycerol (dioctadecanoyl, n-C18:0) | periplasm | - | - | -
Phosphatidate phosphatase (periplasmic, n-C18:0) | H2O + 1,2-dioctadecanoyl-sn-glycerol 3-phosphate → 1,2-Diacyl-sn-glycerol (dioctadecanoyl, n-C18:0) + Phosphate | periplasm | - | - | -
Cardiolipin synthase (periplasmic, n-C18:1) | 2 Phosphatidylglycerol (dioctadec-11-enoyl, n-C18:1) ⇌ Cardiolipin (tetraoctadec-11-enoyl, n-C18:1) + Glycerol | periplasm | - | - | -
Cardiolipin hydrolase (periplasm, n-C18:1) | Cardiolipin (tetraoctadec-11-enoyl, n-C18:1) + H2O → H+ + 1,2-dioctadec-11-enoyl-sn-glycerol 3-phosphate + Phosphatidylglycerol (dioctadec-11-enoyl, n-C18:1) | periplasm | - | - | -
Phosphatidate phosphatase (periplasmic, n-C18:1) | H2O + 1,2-dioctadec-11-enoyl-sn-glycerol 3-phosphate → 1,2-Diacyl-sn-glycerol (dioctadec-11-enoyl, n-C18:1) + Phosphate | periplasm | - | - | -
Phosphatidylglycerol phosphate phosphatase (periplasm, n-C14:0) | H2O + Phosphatidylglycerophosphate (ditetradecanoyl, n-C14:0) → Phosphatidylglycerol (ditetradecanoyl, n-C14:0) + Phosphate | periplasm | - | - | -
Phosphatidylglycerol phosphate phosphatase (periplasm, n-C14:1) | H2O + Phosphatidylglycerophosphate (ditetradec-7-enoyl, n-C14:1) → Phosphatidylglycerol (ditetradec-7-enoyl, n-C14:1) + Phosphate | periplasm | - | - | -
Phosphatidylglycerol phosphate phosphatase (periplasm, n-C16:0) | H2O + Phosphatidylglycerophosphate (dihexadecanoyl, n-C16:0) → Phosphatidylglycerol (dihexadecanoyl, n-C16:0) + Phosphate | periplasm | 3.1.3.27 | - | -
Phosphatidylglycerol phosphate phosphatase (periplasm, n-C16:1) | H2O + Phosphatidylglycerophosphate (dihexadec-9-enoyl, n-C16:1) → Phosphatidylglycerol (dihexadec-9-enoyl, n-C16:1) + Phosphate | periplasm | 3.1.3.27 | - | -
Phosphatidylglycerol phosphate phosphatase (periplasm, n-C18:0) | H2O + Phosphatidylglycerophosphate (dioctadecanoyl, n-C18:0) → Phosphatidylglycerol (dioctadecanoyl, n-C18:0) + Phosphate | periplasm | 3.1.3.27 | - | -
Phosphatidylglycerol phosphate phosphatase (periplasm, n-C18:1) | H2O + Phosphatidylglycerophosphate (dioctadec-11-enoyl, n-C18:1) → Phosphatidylglycerol (dioctadec-11-enoyl, n-C18:1) + Phosphate | periplasm | 3.1.3.27 | - | -
Phospholipase A1 (phosphatidylethanolamine, n-C12:0) (periplasm) | H2O + Phosphatidylethanolamine (didodecanoyl, n-C12:0) → 2-Acyl-sn-glycero-3-phosphoethanolamine (n-C12:0) + Dodecanoate (n-C12:0) + H+ | periplasm | - | - | -
Phospholipase A1 (phosphatidylethanolamine, n-C14:1) (periplasm) | H2O + Phosphatidylethanolamine (ditetradec-7-enoyl, n-C14:1) → 2-Acyl-sn-glycero-3-phosphoethanolamine (n-C14:1) + H+ + Tetradecenoate (n-C14:1) | periplasm | - | - | -
Phospholipase A1 (phosphatidylethanolamine, n-C16:0) (periplasm) | H2O + Phosphatidylethanolamine (dihexadecanoyl, n-C16:0) → 2-Acyl-sn-glycero-3-phosphoethanolamine (n-C16:0) + H+ + Hexadecanoate (n-C16:0) | periplasm | 3.1.1.32 | - | -
Phospholipase A1 (phosphatidylethanolamine, n-C18:0) (periplasm) | H2O + Phosphatidylethanolamine (dioctadecanoyl, n-C18:0) → 2-Acyl-sn-glycero-3-phosphoethanolamine (n-C18:0) + H+ + Octadecanoate (n-C18:0) | periplasm | 3.1.1.32 | - | -
Phospholipase A1 (phosphatidylethanolamine, n-C18:1) (periplasm) | H2O + Phosphatidylethanolamine (dioctadec-11-enoyl, n-C18:1) → 2-Acyl-sn-glycero-3-phosphoethanolamine (n-C18:1) + H+ + Octadecenoate (n-C18:1) | periplasm | - | - | -
Phospholipase A2 (phosphatidylethanolamine, n-C14:0) (periplasm) | H2O + Phosphatidylethanolamine (ditetradecanoyl, n-C14:0) → 1-Acyl-sn-glycero-3-phosphoethanolamine (n-C14:0) + H+ + Tetradecanoate (n-C14:0) | periplasm | - | - | -
Lysophospholipase L1 (2-acylglycerophosphoethanolamine, n-C14:0) (periplasm) | 1-Acyl-sn-glycero-3-phosphoethanolamine (n-C14:0) + H2O → Sn-Glycero-3-phosphoethanolamine + H+ + Tetradecanoate (n-C14:0) | periplasm | - | - | -

Subsystem: Glycerophospholipid metabolism